One subsystem of SRR22360827_bin.14 (ParkinsonLab/Chicken_microbiome), a genome-scale metabolic model of an organism or community that the file does not name: 3 reactions and 4 genes.
The model file names no subsystems; reactions are grouped by the subsystem or pathway that their identifiers have in BiGG, VMH, KEGG or MetaCyc, so a group may be only a fragment of its pathway.

- Phosphate + Acetyl-CoA ⇌ CoA + Acetylphosphate in the cytosol. acetyl-CoA:phosphate acetyltransferase (EC 2.3.1.8), encoded by k141_52830_933_1922.
- ATP + Acetate ⇌ ADP + Acetylphosphate in the cytosol. ATP:acetate phosphotransferase (EC 2.7.2.1), encoded by k141_143308_1803_637 or k141_96336_1940_924.
- H+ + Acetyl-CoA + CO2 + 2 Reducedferredoxin ⇌ CoA + Pyruvate + 2 Oxidizedferredoxin in the cytosol. pyruvate ferredoxin oxidoreductase (EC 1.2.7.1), encoded by k141_215260_3172_563.

Subsystem: purine nucleobases degradation II (anaerobic)